Path2Models BMID000000140654: Pentose phosphate pathway
Organism: Methylobacterium extorquens (strain DSM 5838 / DM4)
25 reactions and 46 genes.
The model assigns no subsystems; reactions are grouped by the KEGG pathway of their KEGG reaction, so a group may be only a fragment of its pathway. Arrows are two-way because the pipeline did not curate directions.

1. D-fructose-1,6-bisphosphate D-glyceraldehyde-3-phosphate-lyase (glycerone-phosphate-forming), EC 4.1.2.13
   D-fructofuranose 1,6-bisphosphate(4-) ⇌ D-glyceraldehyde 3-phosphate + glycerone phosphate  (intracellular)
   Genes: fba or MetaCyc_GJA1_3080_MONOMER
   KEGG R01068, R01070

2. 2-dehydro-3-deoxy-D-gluconate-6-phosphate D-glyceraldehyde-3-phosphate-lyase, EC 4.1.2.-, 4.1.2.14
   pyruvate + D-glyceraldehyde 3-phosphate ⇌ 2-dehydro-3-deoxy-6-phosphonato-D-gluconate(3-)  (intracellular)
   Genes: eda or MetaCyc_GJA1_2708_MONOMER
   KEGG R05605

3. 6-Phospho-D-gluconate hydro-lyase(2-dehydro-3-deoxy-6-phospho-D-gluconate-forming), EC 4.2.1.12
   H2O + 2-dehydro-3-deoxy-6-phosphonato-D-gluconate(3-) ⇌ 6-phosphonatooxy-D-gluconate  (intracellular)
   Genes: edd or MetaCyc_GJA1_2709_MONOMER
   KEGG R02036

4. 6-phospho-D-gluconate:NADP+ 2-oxidoreductase (decarboxylating), EC 1.1.1.-, 1.1.1.44
   CO(2) + D-ribulose 5-phosphate(2-) + NADPH ⇌ 6-phosphonatooxy-D-gluconate + NADP(+)  (intracellular)
   Genes: gnd or MetaCyc_GJA1_5788_MONOMER
   KEGG R01528

5. 6-Phospho-D-glucono-1,5-lactone lactonohydrolase, EC 3.1.1.31
   H2O + 6-O-phosphono-D-glucono-1,5-lactone ⇌ H(+) + 6-phosphonatooxy-D-gluconate  (intracellular)
   Genes: pgl or MetaCyc_GJA1_5789_MONOMER
   KEGG R02035

6. ATP:D-Gluconate 6-phosphotransferase, EC 2.7.1.12
   H(+) + 6-phosphonatooxy-D-gluconate + ADP ⇌ ATP + D-gluconate  (intracellular)
   Genes: METD_RS19395 or MetaCyc_GJA1_4184_MONOMER
   KEGG R01737

7. D-Glucono-1,5-lactone lactonohydrolase, EC 3.1.1.17
   H2O + D-glucono-1,5-lactone ⇌ H(+) + D-gluconate  (intracellular)
   Genes: METD_RS02670 or MetaCyc_GJA1_1415_MONOMER or MetaCyc_GJA1_575_MONOMER
   KEGG R01519

8. 6-phospho-D-gluconate:NADP+ 2-oxidoreductase, EC 1.1.1.43
   H(+) + 6-phospho-2-dehydro-D-gluconate(3-) + NADPH ⇌ 6-phosphonatooxy-D-gluconate + NADP(+)  (intracellular)
   Genes: MetaCyc_GJA1_475_MONOMER
   KEGG R02034

9. D-glucose-6-phosphate:NADP+ 1-oxidoreductase, EC 1.1.1.49
   H(+) + 6-O-phosphono-D-glucono-1,5-lactone + NADPH ⇌ NADP(+) + beta-D-glucose 6-phosphate(2-)  (intracellular)
   Genes: zwf or zwf or zwf or MetaCyc_GJA1_500_MONOMER or MetaCyc_GJA1_2125_MONOMER or MetaCyc_GJA1_3185_MONOMER
   KEGG R00835, R02736

10. alpha-D-Glucose 6-phosphate ketol-isomerase, EC 5.1.3.15, 5.3.1.9
   alpha-D-glucose 6-phosphate(2-) ⇌ beta-D-glucose 6-phosphate(2-)  (intracellular)
   Genes: METD_RS25360
   KEGG R02739

11. 2-deoxy-D-ribose-5-phosphate acetaldehyde-lyase (D-glyceraldehyde-3-phosphate-forming), EC 4.1.2.4
   D-glyceraldehyde 3-phosphate + acetaldehyde ⇌ 2-deoxy-D-ribofuranose 5-phosphate(2-)  (intracellular)
   Genes: deoC or MetaCyc_GJA1_3659_MONOMER
   KEGG R01066

12. 2-deoxy-D-ribose 1-phosphate 1,5-phosphomutase, EC 5.4.2.7
   2-deoxy-alpha-D-ribose 1-phosphate(2-) ⇌ 2-deoxy-D-ribofuranose 5-phosphate(2-)  (intracellular)
   Genes: METD_RS11895 or MetaCyc_GJA1_2630_MONOMER
   KEGG R02749

13. Sedoheptulose-7-phosphate:D-glyceraldehyde-3-phosphate glycolaldehyde transferase, EC 2.2.1.1
   sedoheptulose 7-phosphate(2-) + D-glyceraldehyde 3-phosphate ⇌ D-xylulose 5-phosphate(2-) + D-ribose 5-phosphate  (intracellular)
   Genes: METD_RS12660 or METD_RS12665 or tkt or MetaCyc_GJA1_2791_MONOMER or MetaCyc_GJA1_5447_MONOMER
   KEGG R01641

14. ATP:D-ribose-5-phosphate diphosphotransferase, EC 2.7.6.1
   H(+) + AMP + 5-phosphoribosyl diphosphate ⇌ ATP + D-ribose 5-phosphate  (intracellular)
   Genes: METD_RS22070 or MetaCyc_GJA1_4772_MONOMER
   KEGG R01049

15. D-Ribose 1,5-phosphomutase, EC 5.4.2.2, 5.4.2.7
   alpha-D-ribose 1-phosphate(2-) ⇌ D-ribose 5-phosphate  (intracellular)
   Genes: METD_RS11895 or METD_RS16485 or METD_RS23350 or MetaCyc_GJA1_2630_MONOMER
   KEGG R01057

16. D-ribose-5-phosphate aldose-ketose-isomerase, EC 5.3.1.20, 5.3.1.6
   D-ribulose 5-phosphate(2-) ⇌ D-ribose 5-phosphate  (intracellular)
   Genes: rpiA or MetaCyc_GJA1_3010_MONOMER
   KEGG R01056

17. D-Ribulose-5-phosphate 3-epimerase, EC 5.1.3.1
   D-xylulose 5-phosphate(2-) ⇌ D-ribulose 5-phosphate(2-)  (intracellular)
   Genes: rpe or MetaCyc_GJA1_1099_MONOMER
   KEGG R01529

18. D-Fructose 6-phosphate:D-glyceraldehyde-3-phosphate glycolaldehyde transferase, EC 2.2.1.1
   D-xylulose 5-phosphate(2-) + D-erythrose 4-phosphate(2-) ⇌ D-glyceraldehyde 3-phosphate + beta-D-fructofuranose 6-phosphate(2-)  (intracellular)
   Genes: METD_RS12660 or METD_RS12665 or tkt or MetaCyc_GJA1_2791_MONOMER or MetaCyc_GJA1_5447_MONOMER
   KEGG R01067, R01830

19. sedoheptulose-7-phosphate:D-glyceraldehyde-3-phosphate glyceronetransferase, EC 2.2.1.2
   D-erythrose 4-phosphate(2-) + beta-D-fructofuranose 6-phosphate(2-) ⇌ sedoheptulose 7-phosphate(2-) + D-glyceraldehyde 3-phosphate  (intracellular)
   Genes: METD_RS25360 or MetaCyc_GJA1_5448_MONOMER
   KEGG R01827, R08575

20. D-Fructose-1,6-bisphosphate 1-phosphohydrolase, EC 3.1.3.11
   H2O + D-fructofuranose 1,6-bisphosphate(4-) ⇌ beta-D-fructofuranose 6-phosphate(2-) + phosphate  (intracellular)
   Genes: METD_RS04950 or glpX or MetaCyc_GJA1_1086_MONOMER or MetaCyc_GJA1_2664_MONOMER
   KEGG R00762, R04780

21. alpha-D-Glucose 6-phosphate ketol-isomerase, EC 5.3.1.9
   beta-D-fructofuranose 6-phosphate(2-) ⇌ alpha-D-glucose 6-phosphate(2-)  (intracellular)
   Genes: METD_RS25360
   KEGG R02740

22. ATP:D-fructose-6-phosphate 1-phosphotransferase, EC 2.7.1.11
   H(+) + D-fructofuranose 1,6-bisphosphate(4-) + ADP ⇌ ATP + beta-D-fructofuranose 6-phosphate(2-)  (intracellular)
   Genes: METD_RS04950 or glpX
   KEGG R00756, R04779

23. ADP:D-fructose-6-phosphate 1-phosphotransferase, EC 2.7.1.146
   H(+) + AMP + D-fructofuranose 1,6-bisphosphate(4-) ⇌ ADP + beta-D-fructofuranose 6-phosphate(2-)  (intracellular)
   Genes: METD_RS04950 or glpX
   KEGG R05805, R09084

24. ATP:(R)-glycerate 2-phosphotransferase, EC 2.7.1.165, 2.7.1.31
   H(+) + 2-phospho-D-glycerate + ADP ⇌ D-glycerate + ATP  (intracellular)
   Genes: METD_RS05915 or MetaCyc_GJA1_1328_MONOMER or MetaCyc_GJA1_3440_MONOMER
   KEGG R08572

25. ATP:2-dehydro-D-gluconate 6-phosphate, EC 2.7.1.13
   H(+) + 6-phospho-2-dehydro-D-gluconate(3-) + ADP ⇌ ATP + 2-dehydro-D-gluconate  (intracellular)
   KEGG R02658